A KEGG organism pathway
Organism: Acinetobacter baumannii BJAB07104 (Prokaryotes > Bacteria > other Gammaproteobacteria > Acinetobacter)
The steps and any description are KEGG's general ones. This genome's genes are matched to them by orthology.

Interactions and regulation (reference wiring, genes placed by orthology):
Key: -> activation, -| inhibition, => induced expression, =| repressed expression, --- binding, -+- dissociation, ..> indirect effect, -/- lost interaction, ... state change.
beta-Lactam antibiotics -| BJAB07104_03486 [mrcA]; BJAB07104_01121 [mrdA]; BJAB07104_03492 [ftsI]; the complex of BJAB07104_02995 [acrB] group (BJAB07104_02995 [acrB], BJAB07104_03071 [acrB], BJAB07104_03150 [acrB], BJAB07104_01914 [adeB]) + BJAB07104_03070 [acrA]/BJAB07104_03149 [acrA]/BJAB07104_01913 [adeA] + BJAB07104_00321 [tolC] group (BJAB07104_00321 [tolC], BJAB07104_02952 [tolC], BJAB07104_00589 [oprM], BJAB07104_03072 [oprM], BJAB07104_01915 [adeC])
beta-Lactam antibiotics -> BJAB07104_02793 [ampG] (indirect effect)
BJAB07104_02793 [ampG] -> BJAB07104_00548 [nagZ] (indirect effect)
BJAB07104_01639 [adeN] =| BJAB07104_03070 [acrA]/BJAB07104_03149 [acrA]; BJAB07104_02995 [acrB]/BJAB07104_03071 [acrB]/BJAB07104_03150 [acrB]; BJAB07104_00589 [oprM]/BJAB07104_03072 [oprM]
BJAB07104_01911 [adeS] -> BJAB07104_01913 [adeA]; BJAB07104_01914 [adeB]; BJAB07104_01915 [adeC] (indirect effect)
BJAB07104_01912 [adeR] -> BJAB07104_01913 [adeA]; BJAB07104_01914 [adeB]; BJAB07104_01915 [adeC] (indirect effect)

Genes:
BJAB07104_02793: Permeases of the major facilitator superfamily [K08218]
BJAB07104_00548: Beta-glucosidase-related glycosidase [K01207; EC 3.2.1.52]
BJAB07104_01639: hypothetical protein [K18137]
BJAB07104_03070: Membrane-fusion protein [K03585]
BJAB07104_03149: Membrane-fusion protein [K03585]
BJAB07104_02995: Cation/multidrug efflux pump [K18138]
BJAB07104_03071: Cation/multidrug efflux pump [K18138]
BJAB07104_03150: Cation/multidrug efflux pump [K18138]
BJAB07104_00589: Outer membrane protein [K18139]
BJAB07104_03072: Outer membrane protein [K18139]
BJAB07104_01911: Signal transduction histidine kinase [K18143; EC 2.7.13.3]
BJAB07104_01912: Response regulators consisting of a CheY-like receiver domain and a winged-helix DNA-binding domain protein [K18144]
BJAB07104_01913: Membrane-fusion protein [K18145]
BJAB07104_01914: Cation/multidrug efflux pump [K18146]
BJAB07104_01915: Outer membrane protein [K18147]
BJAB07104_00321: Outer membrane protein [K12340]
BJAB07104_02952: Outer membrane protein [K12340]
BJAB07104_03486: Membrane carboxypeptidase/penicillin-binding protein [K05366; EC 2.4.99.28, 3.4.16.4]
BJAB07104_01121: Cell division protein FtsI/penicillin-binding protein 2 [K05515; EC 3.4.16.4]
BJAB07104_03492: Cell division protein FtsI/penicillin-binding protein 2 [K03587; EC 3.4.16.4]
BJAB07104_02722: Beta-lactamase class

Name of this pathway: beta-Lactam resistance - Acinetobacter baumannii BJAB07104
KEGG pathway abj01501
Class: Human Diseases > Drug resistance: antimicrobial

Modules complete in this genome:
Multidrug resistance, efflux pump AdeABC (M00649)
Carbapenem resistance (M00851)
